One carbon pool by folate in an organism or community that the file does not name
Subsystem of CR_GAPFILLED (AmDeep/Metabolic-Modelling-Project), a genome-scale metabolic model of an organism or community that the file does not name. It holds 14 reactions and 1 gene.
The model file names no subsystems; reactions are grouped by the subsystem or pathway that their identifiers have in BiGG, VMH, KEGG or MetaCyc, so a group may be only a fragment of its pathway.

reaction | equation | compartment | EC | gene rule | PMID
5,6,7,8-Tetrahydrofolate:NADP+ oxidoreductase | NADP + Tetrahydrofolate <=> NADPH + H+ + Dihydrofolate | cytosol | 1.5.1.3 | - | -
5,6,7,8-Tetrahydrofolate:NADP+ oxidoreductase | NADP + Tetrahydrofolate <=> NADPH + H+ + Dihydrofolate | m0 | 1.5.1.3 | - | -
Formate:tetrahydrofolate ligase (ADP-forming) | ATP + Formate + Tetrahydrofolate <=> ADP + Phosphate + 10-Formyltetrahydrofolate | cytosol | 6.3.4.3 | - | -
5,10-Methenyltetrahydrofolate 5-hydrolase(decyclizing) | H2O + 5-10-Methenyltetrahydrofolate <=> H+ + 10-Formyltetrahydrofolate | cytosol | 3.5.4.9 | - | -
5,10-methylenetetrahydrofolate:NADP+ oxidoreductase | NADP + 5-10-Methylenetetrahydrofolate <=> NADPH + 5-10-Methenyltetrahydrofolate | d0 | 1.5.1.5 | - | -
5,10-Methenyltetrahydrofolate 5-hydrolase(decyclizing) | H2O + 5-10-Methenyltetrahydrofolate <=> H+ + 10-Formyltetrahydrofolate | d0 | 3.5.4.9 | - | -
S-Aminomethyldihydrolipoylprotein:(6S)-tetrahydrofolate aminomethyltransferase (ammonia-forming)_d0 | H2O + 5-10-Methenyltetrahydrofolate <=> H+ + 5-Formyltetrahydrofolate | d0 | 2.1.2.10 | - | -
5,10-methylenetetrahydrofolate:NADP+ oxidoreductase | NADP + 5-10-Methylenetetrahydrofolate <=> NADPH + 5-10-Methenyltetrahydrofolate | m0 | 1.5.1.5 | - | -
5,10-Methenyltetrahydrofolate 5-hydrolase(decyclizing) | H2O + 5-10-Methenyltetrahydrofolate <=> H+ + 10-Formyltetrahydrofolate | m0 | 3.5.4.9 | - | -
S-Aminomethyldihydrolipoylprotein:(6S)-tetrahydrofolate aminomethyltransferase (ammonia-forming)_m0 | H2O + 5-10-Methenyltetrahydrofolate <=> H+ + 5-Formyltetrahydrofolate | m0 | 2.1.2.10 | - | -
5-Formyltetrahydrofolate cyclo-ligase (ADP-forming) | ATP + 5-Formyltetrahydrofolate => ADP + Phosphate + 5-10-Methenyltetrahydrofolate | m0 | 6.3.3.2 | - | -
5-methyltetrahydrofolate:NAD+ oxidoreductase | NAD + 5-Methyltetrahydrofolate <=> NADH + H+ + 5-10-Methylenetetrahydrofolate | cytosol | 1.5.1.20 | CHLREDRAFT_111330 | -
5,10-methylenetetrahydrofolate:NADP+ oxidoreductase | NADP + 5-10-Methylenetetrahydrofolate <=> NADPH + 5-10-Methenyltetrahydrofolate | cytosol | 1.5.1.5 | - | -
S-Aminomethyldihydrolipoylprotein:(6S)-tetrahydrofolate aminomethyltransferase (ammonia-forming) | H2O + 5-10-Methenyltetrahydrofolate <=> H+ + 5-Formyltetrahydrofolate | cytosol | 2.1.2.10 | - | -